Organism: Homo sapiens
Category: Metabolic

## Summary
A triglyceride (TG, triacylglycerol, TAG, or triacylglyceride) is an ester derived from glycerol and three fatty acids. Triglycerides are the main constituents of body fat in humans and other animals, as well as vegetable fat. They are also present in the blood to enable the bidirectional transference of adipose fat and blood glucose from the liver, and are a major component of human skin oils. (Wikipedia) De novo biosynthesis of triglycerides is also known as the phosphatidic acid pathway, and it is mainly associated with the liver and adipose tissue. All membrane-localized enzymes are coloured dark green in the image. First, dihydroxyacetone phosphate (or glycerone phosphate) from glycolysis is used by the cytosolic enzyme glycerol-3-phosphate dehydrogenase [NAD(+)] to synthesize sn-glycerol 3-phosphate. Second, the mitochondrial outer membrane enzyme glycerol-3-phosphate acyltransferase esterifies an acyl-group to the sn-1 position of sn-glycerol 3-phosphate to form 1-acyl-sn-glycerol 3-phosphate (lysophosphatidic acid or LPA). The next three steps are localized to the endoplasmic reticulum membrane. The enzyme 1-acyl-sn-glycerol-3-phosphate acyltransferase converts LPA into phosphatidic acid (1,2-diacyl-sn-glycerol 3-phosphate) by esterifying an acyl-group to the sn-2 position of the glycerol backbone. Next, magnesium-dependent phosphatidate phosphatase catalyzes the conversion of phosphatidic acid into diacylglycerol. Last, the enzyme diacylglycerol O-acyltransferase synthesizes triacylglycerol from diacylglycerol and a fatty acyl-CoA.

## Proteins
Glycerol-3-phosphate acyltransferase 1, mitochondrial (GPAM, Q9HCL2); Glycerol-3-phosphate dehydrogenase [NAD(+)], cytoplasmic (GPD1, P21695); 1-acyl-sn-glycerol-3-phosphate acyltransferase alpha (AGPAT1, Q99943); Diacylglycerol O-acyltransferase 1 (DGAT1, O75907); Phosphatidate phosphatase LPIN1 (LPIN1, Q14693)

## Metabolites
Coenzyme A; DG(24:1(15Z)/22:6(4Z,7Z,10Z,13Z,16Z,19Z)/0:0); Dihydroxyacetone phosphate; Docosahexaenoyl-CoA; Glycerol 3-phosphate; Hydrogen Ion; LPA(24:1(15Z)/0:0); Linoleoyl-CoA; NAD; NADH; Nervonoyl-CoA; PA(24:1(15Z)/22:6(4Z,7Z,10Z,13Z,16Z,19Z)); Phosphate; TG(24:1(15Z)/22:6(4Z,7Z,10Z,13Z,16Z,19Z)/18:2(9Z,12Z)); Water

## Reactions and transport
1. NADH + Dihydroxyacetone phosphate + Hydrogen Ion => NAD + Glycerol 3-phosphate; catalysed by Glycerol-3-phosphate dehydrogenase [NAD(+)], cytoplasmic (GPD1)
2. Nervonoyl-CoA + Glycerol 3-phosphate => Coenzyme A + LPA(24:1(15Z)/0:0); catalysed by Glycerol-3-phosphate acyltransferase 1, mitochondrial (GPAM)
3. Docosahexaenoyl-CoA + LPA(24:1(15Z)/0:0) => Coenzyme A + PA(24:1(15Z)/22:6(4Z,7Z,10Z,13Z,16Z,19Z)); catalysed by 1-acyl-sn-glycerol-3-phosphate acyltransferase alpha (AGPAT1)
4. Water + PA(24:1(15Z)/22:6(4Z,7Z,10Z,13Z,16Z,19Z)) => DG(24:1(15Z)/22:6(4Z,7Z,10Z,13Z,16Z,19Z)/0:0) + Phosphate; catalysed by Phosphatidate phosphatase LPIN1 (LPIN1)
5. Linoleoyl-CoA + DG(24:1(15Z)/22:6(4Z,7Z,10Z,13Z,16Z,19Z)/0:0) => Coenzyme A + TG(24:1(15Z)/22:6(4Z,7Z,10Z,13Z,16Z,19Z)/18:2(9Z,12Z)); catalysed by Diacylglycerol O-acyltransferase 1 (DGAT1)

## Linked pathways
Glycolysis via Dihydroxyacetone phosphate

## References
PMID 18238778, PMID 21873652, PMID 16214399, PMID 8944226, PMID 24549054, PMID 7772607, PMID 14702039, PMID 17974005

Pathway: De Novo Triacylglycerol Biosynthesis TG(24:1(15Z)/22:6(4Z,7Z,10Z,13Z,16Z,19Z)/18:2(9Z,12Z)) (SMP0024116, PW024991)